Pathway: Glycerophospholipid metabolism - Streptococcus thermophilus LMG 18311
KEGG pathway stl00564
Organism: Streptococcus thermophilus LMG 18311 (Prokaryotes > Bacteria > Bacilli > Streptococcus)
Projected from a reference pathway through KEGG orthologs, so not all of it need apply to this organism.
Class: Metabolism > Lipid metabolism

[Reactions]
- Phosphatidate => CDP-diacylglycerol. CTP + Phosphatidate <=> Diphosphate + CDP-diacylglycerol (R01799, EC 2.7.7.41). Catalysed by phosphatidate cytidylyltransferase: cdsA (stu0198).
- 1,2-Diacyl-sn-glycerol => Phosphatidate. ATP + 1,2-Diacyl-sn-glycerol <=> ADP + Phosphatidate (R02240, EC 2.7.1.107). Catalysed by diacylglycerol kinase (ATP): stu1553.
- sn-Glycerol 3-phosphate <=> Glycerone phosphate. sn-Glycerol 3-phosphate + NAD+ <=> Glycerone phosphate + NADH + H+ (R00842, EC 1.1.1.94). Catalysed by glycerol-3-phosphate dehydrogenase (NAD(P)+): gpsA (stu1832).
- 1-Acyl-sn-glycerol 3-phosphate => Phosphatidate. Phosphatidate + CoA <=> 1-Acyl-sn-glycerol 3-phosphate + Acyl-CoA (R02241, EC 2.3.1.51). Catalysed by 1-acyl-sn-glycerol-3-phosphate acyltransferase: stu1563.
- sn-Glycerol 3-phosphate <=> Glycerone phosphate. sn-Glycerol 3-phosphate + NADP+ <=> Glycerone phosphate + NADPH + H+ (R00844, EC 1.1.1.94). Catalysed by glycerol-3-phosphate dehydrogenase (NAD(P)+): gpsA.
- sn-Glycerol 3-phosphate => 1-Acyl-sn-glycerol 3-phosphate. Acyl phosphate + sn-Glycerol 3-phosphate <=> 1-Acyl-sn-glycerol 3-phosphate + Orthophosphate (R12241, EC 2.3.1.275). Catalysed by acyl phosphate:glycerol-3-phosphate acyltransferase: stu0587.
- CDP-diacylglycerol => Phosphatidylglycerophosphate. CDP-diacylglycerol + sn-Glycerol 3-phosphate <=> CMP + Phosphatidylglycerophosphate (R01801, EC 2.7.8.5). Catalysed by CDP-diacylglycerol---glycerol-3-phosphate 3-phosphatidyltransferase: pgsA (stu2010).
- Phosphatidylglycerol => Cardiolipin. 2 Phosphatidylglycerol <=> Cardiolipin + Glycerol (R07390, EC 2.7.8.-). Catalysed by cardiolipin synthase A/B: cls (stu1305).
